Porphyrin and chlorophyll metabolism in Frankia alni ACN14a
Subsystem of KBase model GCF_000058485.1, a genome-scale metabolic model of Frankia alni ACN14a. It holds 36 reactions and 29 genes.
The model file names no subsystems; reactions are grouped by the subsystem or pathway that their identifiers have in BiGG, VMH, KEGG or MetaCyc, so a group may be only a fragment of its pathway.

1. Uroporphyrinogen I carboxy-lyase, EC 4.1.1.37
   4 H+ + UroporphyrinogenI <-> 4 CO2 + CoproporphyrinogenI  (cytosol)
   Genes: FRAAL_RS09145

2. S-Adenosyl-L-methionine:precorrin-4 C20-methyltransferase, EC 2.1.1.130
   S-Adenosyl-L-methionine + Precorrin 2 <-> S-Adenosyl-homocysteine + H+ + Precorrin 3A  (cytosol)
   Genes: FRAAL_RS10210

3. Precorrin 5 <=> Precorrin 6X, EC 2.1.1.152
   H2O + S-Adenosyl-L-methionine + Precorrin 5 <-> S-Adenosyl-homocysteine + Acetate + 2 H+ + Precorrin 6A  (cytosol)
   Genes: FRAAL_RS12210

4. cobalt-precorrin-4 methyltransferase, EC 2.1.1.133
   S-Adenosyl-L-methionine + Cobalt-precorrin 4 <-> S-Adenosyl-homocysteine + H+ + Cobalt-precorrin 5  (cytosol)
   Genes: FRAAL_RS10220

5. S-adenosyl-L-methionine:precorrin-4 C11 methyltransferase, EC 2.1.1.133
   S-Adenosyl-L-methionine + Precorrin 4 <-> S-Adenosyl-homocysteine + H+ + Precorrin 5  (cytosol)
   Genes: FRAAL_RS10220

6. S-Adenosyl-L-methionine:precorrin-3B C17-methyltransferase, EC 2.1.1.131
   S-Adenosyl-L-methionine + Precorrin 3B <-> S-Adenosyl-homocysteine + 2 H+ + Precorrin 4  (cytosol)
   Genes: FRAAL_RS10210 and FRAAL_RS16315

7. precorrin-3B C17-methyltransferase, EC 2.1.1.131
   S-Adenosyl-L-methionine + Cobalt-precorrin 3 <-> S-Adenosyl-homocysteine + Cobalt-precorrin 4  (cytosol)
   Genes: FRAAL_RS10210 and FRAAL_RS16315

8. 5-aminolevulinate hydro-lyase (adding 5-aminolevulinate and cyclizing; porphobilinogen-forming), EC 4.2.1.24
   2 5-Aminolevulinate -> 2 H2O + H+ + Porphobilinogen  (cytosol)
   Genes: FRAAL_RS04235

9. porphobilinogen:(4-[2-carboxyethyl]-3-[carboxymethyl]pyrrol-2-yl)methyltransferase (hydrolysing), EC 2.5.1.61, 4.3.1.8
   H2O + 4 Porphobilinogen -> 4 NH3 + Hydroxymethylbilane  (cytosol)
   Genes: FRAAL_RS04225

10. Hydroxymethylbilane hydro-lyase(cyclizing), EC 4.2.1.75
   Hydroxymethylbilane <-> H2O + UroporphyrinogenIII  (cytosol)
   Genes: FRAAL_RS04230 and FRAAL_RS04390

11. Uroporphyrinogen-III carboxy-lyase, EC 4.1.1.37
   4 H+ + UroporphyrinogenIII <-> 4 CO2 + CoproporphyrinogenIII  (cytosol)
   Genes: FRAAL_RS09145

12. Coproporphyrinogen:oxygen oxidoreductase(decarboxylating), EC 1.3.3.3
   O2 + 2 H+ + CoproporphyrinogenIII <-> 2 H2O + 2 CO2 + ProtoporphyrinogenIX  (cytosol)
   Genes: FRAAL_RS23065 and FRAAL_RS08695

13. Protoporphyrinogen-IX:oxygen oxidoreductase, EC 1.3.3.4
   3 O2 + 2 ProtoporphyrinogenIX -> 6 H2O + 2 Protoporphyrin  (cytosol)

14. protoheme ferro-lyase (protoporphyrin-forming), EC 4.99.1.1
   Protoporphyrin + Fe2+ <-> Heme + 2 H+  (cytosol)
   Genes: FRAAL_RS19745

15. protoheme IX farnesyltransferase, EC 2.5.1.-
   H2O + Heme + Farnesyldiphosphate <-> PPi + H+ + hemeO  (cytosol)
   Genes: FRAAL_RS19995

16. (S)-4-Amino-5-oxopentanoate 4,5-aminomutase, EC 5.4.3.8
   5-Aminolevulinate <-> L-Glutamate1-semialdehyde  (cytosol)
   Genes: FRAAL_RS04275 and FRAAL_RS26240

17. L-glutamate-semialdehyde: NADP+ oxidoreductase(L-glutamyl-tRNA(Glu)-forming), EC 1.2.1.70
   NADPH + H+ + L-Glutamyl-tRNA-Glu <-> NADP + L-Glutamate1-semialdehyde + tRNA-Glu  (cytosol)
   Genes: FRAAL_RS04220

18. L-Glutamate:tRNA(Glu) ligase (AMP-forming), EC 6.1.1.17, 6.1.1.24
   ATP + L-Glutamate + tRNA-Glu -> PPi + AMP + H+ + L-Glutamyl-tRNA-Glu  (cytosol)
   Genes: FRAAL_RS22945

19. precorrin-8X methylmutase, EC 5.4.1.2, 5.4.99.60
   2 H+ + Cobalt-precorrin 8 <-> Cobyrinate  (cytosol)
   Genes: FRAAL_RS10205 and FRAAL_RS16325

20. cobyrinate:L-glutamine amido-ligase (ADP-forming), EC 6.3.5.11
   2 H2O + 2 ATP + 2 L-Glutamine + Cobyrinate <-> 2 ADP + 2 Phosphate + 2 L-Glutamate + 2 H+ + Cob(II)yrinate diamide  (cytosol)
   Genes: FRAAL_RS18520 and FRAAL_RS14100

21. adenosylcobyric acid synthase (glutamine-hydrolysing), EC 6.3.5.10
   4 H2O + 4 ATP + 4 L-Glutamine + Adenosyl cobyrinate diamide <-> 4 ADP + 4 Phosphate + 4 L-Glutamate + 4 H+ + Adenosylcobyric acid  (cytosol)
   Genes: FRAAL_RS12600

22. adenosylcobyric acid:(R)-1-aminopropan-2-yl phosphate ligase, EC 6.3.1.10
   ATP + (R)-1-Aminopropan-2-yl phosphate + Adenosylcobyric acid <-> ADP + Phosphate + H+ + Adenosyl cobinamide phosphate  (cytosol)
   Genes: FRAAL_RS12595

23. Adenosyl cobinamide kinase, EC 2.7.1.156
   ATP + Adenosyl cobinamide <-> ADP + H+ + Adenosyl cobinamide phosphate  (cytosol)
   Genes: FRAAL_RS22405

24. Adenosyl cobinamide phosphate guanyltransferase, EC 2.7.7.62
   GTP + Adenosyl cobinamide phosphate <-> PPi + H+ + Adenosylcobinamide-GDP  (cytosol)
   Genes: FRAAL_RS22405

25. Adenosylcobalamin 5'-phosphate synthase, EC 2.7.8.26
   alpha-Ribazole + Adenosylcobinamide-GDP <-> H+ + GMP + Calomide  (cytosol)
   Genes: FRAAL_RS22420

26. rxn04413, EC 2.7.1.156
   GTP + Adenosyl cobinamide <-> GDP + H+ + Adenosyl cobinamide phosphate  (cytosol)
   Genes: FRAAL_RS22405

27. adenosylcobyric acid:(R)-1-aminopropan-2-ol ligase (ADP-forming), EC 6.3.1.10
   ATP + 1-Aminopropan-2-ol + Adenosylcobyric acid <-> ADP + Phosphate + H+ + Adenosyl cobinamide  (cytosol)
   Genes: FRAAL_RS12595

28. ATP:cobinamide Cobeta-adenosyltransferase, EC 2.5.1.17
   ATP + H+ + Cobinamide <-> Triphosphate + Adenosyl cobinamide  (cytosol)
   Genes: FRAAL_RS16305

29. ATP:cob(I)yrinic acid-a,c-diamide Cobeta-adenosyltransferase, EC 2.5.1.17
   ATP + H+ + Cob(I)yrinate diamide <-> Triphosphate + Adenosyl cobyrinate diamide  (cytosol)
   Genes: FRAAL_RS16305

30. cob(II)yrinic acid-a,c-diamide:FMN oxidoreductase, EC 1.16.8.1
   FMNH2 + 2 Cob(II)yrinate diamide <-> FMN + 3 H+ + 2 Cob(I)yrinate diamide  (cytosol)
   Genes: FRAAL_RS19340

31. Fe(II):oxygen oxidoreductase, EC 1.16.3.1
   O2 + 4 H+ + 4 Fe2+ <-> 2 H2O + 4 fe3  (cytosol)
   Genes: FRAAL_RS24950

32. Nicotinate-nucleotide:dimethylbenzimidazole phospho-D-ribosyltransferase, EC 2.4.2.21
   Nicotinate ribonucleotide + Dimethylbenzimidazole <-> H+ + Niacin + alpha-Ribazole 5'-phosphate  (cytosol)
   Genes: FRAAL_RS22415

33. alpha-ribazole 5-phosphate phosphatase, EC 3.1.3.73
   H2O + alpha-Ribazole 5'-phosphate -> Phosphate + alpha-Ribazole  (cytosol)

34. Precorrin 8X 11,12-methylmutase, EC 5.4.1.2, 5.4.99.61
   3 H+ + Precorrin 8 <-> Hydrogenobyrinate  (cytosol)
   Genes: FRAAL_RS10205 and FRAAL_RS16325

35. S-Adenosyl-L-methionine:uroporphyrin-III C-methyltransferase, EC 1.3.1.76
   NAD + Precorrin 2 -> NADH + 2 H+ + Sirohydrochlorin  (cytosol)

36. S-Adenosyl-L-methionine:uroporphyrin-III C-methyltransferase, EC 4.99.1.4
   Sirohydrochlorin + Fe2+ -> 2 H+ + Siroheme  (cytosol)

Genes: FRAAL_RS12210, FRAAL_RS09145, FRAAL_RS10220, FRAAL_RS12595, FRAAL_RS10210, FRAAL_RS04225, FRAAL_RS04230, FRAAL_RS04390, FRAAL_RS16305, FRAAL_RS22945, FRAAL_RS04235, FRAAL_RS22405, FRAAL_RS04275, FRAAL_RS26240, FRAAL_RS12600, FRAAL_RS10205, FRAAL_RS16325, FRAAL_RS19995, FRAAL_RS19340, FRAAL_RS23065, FRAAL_RS08695, FRAAL_RS22420, FRAAL_RS16315, FRAAL_RS18520, FRAAL_RS14100, FRAAL_RS24950, FRAAL_RS22415, FRAAL_RS04220, FRAAL_RS19745